KBase model GCF_000739475.1: Valine, leucine and isoleucine degradation
Organism: Borreliella valaisiana Tom4006
9 reactions and 1 gene.
The model file names no subsystems; reactions are grouped by the subsystem or pathway that their identifiers have in BiGG, VMH, KEGG or MetaCyc, so a group may be only a fragment of its pathway.

reaction | equation | compartment | EC | gene rule | PMID
rxn00676_c0: acetyl-CoA:propanoyl-CoA 2-C-acetyltransferase | Acetyl-CoA + Propionyl-CoA <=> CoA + 2-Methylacetoacetyl-CoA | cytosol | 2.3.1.16, 2.3.1.9 | P613_RS00525 | -
rxn02933_c0: (2S,3S)-3-hydroxy-2-methylbutanoyl-CoA:NAD+ oxidoreductase | NADH + H+ + 2-Methylacetoacetyl-CoA => NAD + 2-methyl-3-hydroxy-butyryl-CoA | cytosol | 1.1.1.178, 1.1.1.35 | - | -
rxn02934_c0: (2S,3S)-3-Hydroxy-2-methylbutanoyl-CoA hydro-liase | 2-methyl-3-hydroxy-butyryl-CoA => H2O + Tiglyl-CoA | cytosol | 4.2.1.17 | - | -
rxn02270_c0: Branched-chain acyl-CoA dehydrogenase | FADH2 + Tiglyl-CoA => FAD + H+ + 2-Methylbutyryl-CoA | cytosol | 1.3.99.12 | - | -
rxn01504_c0: (S)-3-Hydroxy-3-methylglutaryl-CoA hydro-lyase (trans-3-methylglutaconyl-CoA-forming) | HMG-CoA => H2O + 3-Methylglutaconyl-CoA | cytosol | 4.2.1.18 | - | -
rxn02889_c0: 3-Methylcrotonoyl-CoA:carbon-dioxide ligase (ADP-forming) | ADP + Phosphate + H+ + 3-Methylglutaconyl-CoA => ATP + H2CO3 + Dimethylacryloyl-CoA | cytosol | 6.4.1.4 | - | -
rxn02866_c0: 3-Methylbutanoyl-CoA:(acceptor) 2,3-oxidoreductase | FADH2 + Dimethylacryloyl-CoA => FAD + H+ + Isovaleryl-CoA | cytosol | 1.3.8.4, 1.3.99.10, 1.3.99.3 | - | -
rxn01045_c0: L-Valine:NAD+ oxidoreductase(deaminating) | NADH + NH3 + H+ + 3-Methyl-2-oxobutanoate => H2O + NAD + L-Valine | cytosol | 1.4.1.-, 1.4.1.23, 1.4.1.9 | - | -
rxn00804_c0: L-leucine:NAD+ oxidoreductase(deaminating) | NADH + NH3 + H+ + 4MOP => H2O + NAD + L-Leucine | cytosol | 1.4.1.9 | - | -